# Metabolic pathways - Salinimicrobium tongyeongense (part 2 of 6)
KEGG pathway sahn01100
Organism: Salinimicrobium tongyeongense (Prokaryotes > Bacteria > Bacteroidota > Salinimicrobium)
Projected from a reference pathway through KEGG orthologs, so not all of it need apply to this organism.
Only part of this genome's gene assignments is listed here.

## Threonine biosynthesis, aspartate => homoserine => threonine (module M00018, complete in this genome)
(2) 4-Phospho-L-aspartate <=> L-Aspartate 4-semialdehyde. Reaction R02291 (JRG66_07785), as in step 2 of module M00527.
(3) L-Aspartate 4-semialdehyde <=> L-Homoserine. L-Homoserine + NAD+ <=> L-Aspartate 4-semialdehyde + NADH + H+ (R01773, EC 1.1.1.3). Catalysed by bifunctional aspartokinase / homoserine dehydrogenase 1: JRG66_04600, thrA. Alternatively: L-Homoserine + NADP+ <=> L-Aspartate 4-semialdehyde + NADPH + H+ (R01775, EC 1.1.1.3). Catalysed by bifunctional aspartokinase / homoserine dehydrogenase 1: JRG66_04600, thrA.
(4) L-Homoserine <=> O-Phospho-L-homoserine. ATP + L-Homoserine <=> ADP + O-Phospho-L-homoserine (R01771, EC 2.7.1.39). Catalysed by homoserine kinase: JRG66_09370.
(5) O-Phospho-L-homoserine <=> L-Threonine. O-Phospho-L-homoserine + H2O <=> L-Threonine + Orthophosphate (R01466, EC 4.2.3.1). Catalysed by threonine synthase: thrC (JRG66_09365).

## Guanine ribonucleotide biosynthesis, IMP => GDP,GTP (module M00050, complete in this genome)
(1) IMP <=> Xanthosine 5'-phosphate. IMP + NAD+ + H2O <=> Xanthosine 5'-phosphate + NADH + H+ (R01130, EC 1.1.1.205). Catalysed by IMP dehydrogenase: guaB (JRG66_03665).
(2) Xanthosine 5'-phosphate <=> GMP. ATP + Xanthosine 5'-phosphate + Ammonia <=> AMP + Diphosphate + GMP (R01230, EC 6.3.5.2). Catalysed by GMP synthase (glutamine-hydrolysing): guaA (JRG66_12570). Alternatively: ATP + Xanthosine 5'-phosphate + L-Glutamine + H2O <=> AMP + Diphosphate + GMP + L-Glutamate (R01231, EC 6.3.5.2). Catalysed by GMP synthase (glutamine-hydrolysing): guaA.
(3) GMP <=> GDP. ATP + GMP <=> ADP + GDP (R00332, EC 2.7.4.8). Catalysed by guanylate kinase: gmk (JRG66_08215).
(4) GDP <=> GTP. ATP + GDP <=> ADP + GTP (R00330, EC 2.7.4.6). Catalysed by nucleoside-diphosphate kinase: JRG66_12200.

## Pyrimidine ribonucleotide biosynthesis, UMP => UDP/UTP,CDP/CTP (module M00052, complete in this genome)
(1) UMP <=> UDP. ATP + UMP <=> ADP + UDP (R00158, EC 2.7.4.22). Catalysed by uridylate kinase: JRG66_08695.
(2) UDP <=> UTP. ATP + UDP <=> ADP + UTP (R00156, EC 2.7.4.6). Catalysed by nucleoside-diphosphate kinase: JRG66_12200.
(3) UTP <=> CTP. ATP + UTP + Ammonia <=> ADP + Orthophosphate + CTP (R00571, EC 6.3.4.2). Catalysed by CTP synthase: JRG66_12620. Alternatively: ATP + UTP + L-Glutamine + H2O <=> ADP + Orthophosphate + CTP + L-Glutamate (R00573, EC 6.3.4.2). Catalysed by CTP synthase: JRG66_12620.
(4) CTP <=> CDP. ATP + CDP <=> ADP + CTP (R00570, EC 2.7.4.6). Catalysed by nucleoside-diphosphate kinase: JRG66_12200.

## Citrate cycle, second carbon oxidation, 2-oxoglutarate => oxaloacetate (module M00011, complete in this genome)
(1) 2-Oxoglutarate + Enzyme N6-(lipoyl)lysine => [Dihydrolipoyllysine-residue succinyltransferase] S-succinyldihydrolipoyllysine. 2-Oxoglutarate + Thiamin diphosphate <=> 3-Carboxy-1-hydroxypropyl-ThPP + CO2 (R00621, EC 1.2.4.2). Catalysed by 2-oxoglutarate dehydrogenase E1 component: JRG66_08610. Then: 3-Carboxy-1-hydroxypropyl-ThPP + Enzyme N6-(lipoyl)lysine <=> [Dihydrolipoyllysine-residue succinyltransferase] S-succinyldihydrolipoyllysine + Thiamin diphosphate (R03316, EC 1.2.4.2). Catalysed by 2-oxoglutarate dehydrogenase E1 component: JRG66_08610. Alternatively: 2-Oxoglutarate + Enzyme N6-(lipoyl)lysine <=> [Dihydrolipoyllysine-residue succinyltransferase] S-succinyldihydrolipoyllysine + CO2 (R01700, EC 1.2.4.2). Catalysed by 2-oxoglutarate dehydrogenase E1 component: JRG66_08610.
(2) [Dihydrolipoyllysine-residue succinyltransferase] S-succinyldihydrolipoyllysine => Succinyl-CoA + Enzyme N6-(dihydrolipoyl)lysine. Succinyl-CoA + Enzyme N6-(dihydrolipoyl)lysine <=> CoA + [Dihydrolipoyllysine-residue succinyltransferase] S-succinyldihydrolipoyllysine (R02570, EC 2.3.1.61). Catalysed by 2-oxoglutarate dehydrogenase E2 component (dihydrolipoamide succinyltransferase): odhB (JRG66_08615), JRG66_12490.
(3) Enzyme N6-(dihydrolipoyl)lysine <=> Enzyme N6-(lipoyl)lysine. Enzyme N6-(dihydrolipoyl)lysine + NAD+ <=> Enzyme N6-(lipoyl)lysine + NADH + H+ (R07618, EC 1.8.1.4). Catalysed by dihydrolipoyl dehydrogenase: lpdA (JRG66_00670), lpdA (JRG66_02350).
(4) Succinyl-CoA <=> Succinate. ATP + Succinate + CoA <=> ADP + Orthophosphate + Succinyl-CoA (R00405, EC 6.2.1.5). Catalysed by succinyl-CoA synthetase alpha subunit: sucD (JRG66_13810); succinyl-CoA synthetase beta subunit: sucC (JRG66_12680).
(5) Succinate <=> Fumarate. Quinone + Succinate <=> Hydroquinone + Fumarate (R02164, EC 1.3.5.1). Catalysed by succinate dehydrogenase flavoprotein subunit: JRG66_06185, JRG66_07925; succinate dehydrogenase iron-sulfur subunit: JRG66_06180, JRG66_07920.
(6) Fumarate <=> (S)-Malate. (S)-Malate <=> Fumarate + H2O (R01082, EC 4.2.1.2). Catalysed by fumarate hydratase, class II: fumC (JRG66_12005).
(7) (S)-Malate <=> Oxaloacetate. Reaction R00342 (mdh), as in step 6 of module M00012.

## NAD biosynthesis, aspartate => quinolinate => NAD (module M00115, complete in this genome)
(1) L-Aspartate <=> Iminoaspartate. L-Aspartate + Oxygen <=> Iminoaspartate + Hydrogen peroxide (R00481, EC 1.4.3.16). Catalysed by L-aspartate oxidase: nadB (JRG66_00255).
(2) Iminoaspartate <=> Quinolinate. Quinolinate + 2 H2O + Orthophosphate <=> Iminoaspartate + Glycerone phosphate (R04292, EC 2.5.1.72). Catalysed by quinolinate synthase: nadA (JRG66_00250).
(3) Quinolinate <=> Nicotinate D-ribonucleotide. Nicotinate D-ribonucleotide + Diphosphate + CO2 <=> Quinolinate + 5-Phospho-alpha-D-ribose 1-diphosphate (R03348, EC 2.4.2.19). Catalysed by nicotinate-nucleotide pyrophosphorylase (carboxylating): nadC (JRG66_11325).
(4) Nicotinate D-ribonucleotide <=> Deamino-NAD+. ATP + Nicotinate D-ribonucleotide <=> Diphosphate + Deamino-NAD+ (R03005, EC 2.7.7.18). Catalysed by nicotinate-nucleotide adenylyltransferase: JRG66_08210.
(5) Deamino-NAD+ <=> NAD+. ATP + Deamino-NAD+ + Ammonia <=> AMP + Diphosphate + NAD+ (R00189, EC 6.3.1.5). Catalysed by NAD+ synthase: nadE (JRG66_04375).

## Pentose phosphate pathway, non-oxidative phase, fructose-6P => ribose-5P (module M00007, complete in this genome)
(1) D-Fructose 6-phosphate + D-Glyceraldehyde 3-phosphate <=> D-Erythrose 4-phosphate + D-Xylulose 5-phosphate (R01067, EC 2.2.1.1). Catalysed by transketolase: JRG66_03580, JRG66_03585, JRG66_04175, JRG66_04180.
(2) D-Erythrose 4-phosphate + D-Fructose 6-phosphate <=> Sedoheptulose 7-phosphate + D-Glyceraldehyde 3-phosphate. Sedoheptulose 7-phosphate + D-Glyceraldehyde 3-phosphate <=> D-Erythrose 4-phosphate + D-Fructose 6-phosphate (R08575, EC 2.2.1.2). Catalysed by transaldolase: fsa (JRG66_04185), fsa (JRG66_15220).
(3) Sedoheptulose 7-phosphate + D-Glyceraldehyde 3-phosphate <=> D-Ribose 5-phosphate + D-Xylulose 5-phosphate (R01641, EC 2.2.1.1). Catalysed by transketolase: JRG66_03580, JRG66_03585, JRG66_04175, JRG66_04180.
(4) D-Xylulose 5-phosphate <=> D-Ribulose 5-phosphate. D-Ribulose 5-phosphate <=> D-Xylulose 5-phosphate (R01529, EC 5.1.3.1). Catalysed by ribulose-phosphate 3-epimerase: JRG66_03340.
(5) D-Ribulose 5-phosphate <=> D-Ribose 5-phosphate. D-Ribose 5-phosphate <=> D-Ribulose 5-phosphate (R01056, EC 5.3.1.6). Catalysed by ribose 5-phosphate isomerase B: rpiB (JRG66_07325).

## Coenzyme A biosynthesis, pantothenate => CoA (module M00120, complete in this genome)
(1) Pantothenate <=> D-4'-Phosphopantothenate. ATP + Pantothenate <=> ADP + D-4'-Phosphopantothenate (R03018, EC 2.7.1.33). Catalysed by type III pantothenate kinase: JRG66_09430.
(2) D-4'-Phosphopantothenate <=> (R)-4'-Phosphopantothenoyl-L-cysteine. CTP + D-4'-Phosphopantothenate + L-Cysteine <=> CMP + Diphosphate + (R)-4'-Phosphopantothenoyl-L-cysteine (R04231, EC 6.3.2.5). Catalysed by phosphopantothenoylcysteine decarboxylase / phosphopantothenate---cysteine ligase: coaBC (JRG66_15390).
(3) (R)-4'-Phosphopantothenoyl-L-cysteine <=> Pantetheine 4'-phosphate. (R)-4'-Phosphopantothenoyl-L-cysteine <=> Pantetheine 4'-phosphate + CO2 (R03269, EC 4.1.1.36). Catalysed by phosphopantothenoylcysteine decarboxylase / phosphopantothenate---cysteine ligase: coaBC.
(4) Pantetheine 4'-phosphate <=> Dephospho-CoA. ATP + Pantetheine 4'-phosphate <=> Diphosphate + Dephospho-CoA (R03035, EC 2.7.7.3). Catalysed by pantetheine-phosphate adenylyltransferase: coaD (JRG66_10605).
(5) Dephospho-CoA <=> CoA. ATP + Dephospho-CoA <=> ADP + CoA (R00130, EC 2.7.1.24). Catalysed by dephospho-CoA kinase: JRG66_15360.

## Adenine ribonucleotide biosynthesis, IMP => ADP,ATP (module M00049, complete in this genome)
(1) IMP <=> N6-(1,2-Dicarboxyethyl)-AMP. GTP + IMP + L-Aspartate <=> GDP + Orthophosphate + N6-(1,2-Dicarboxyethyl)-AMP (R01135, EC 6.3.4.4). Catalysed by adenylosuccinate synthase: JRG66_13045.
(2) N6-(1,2-Dicarboxyethyl)-AMP <=> AMP. N6-(1,2-Dicarboxyethyl)-AMP <=> Fumarate + AMP (R01083, EC 4.3.2.2). Catalysed by adenylosuccinate lyase: purB.
(3) AMP <=> ADP. ATP + AMP <=> 2 ADP (R00127, EC 2.7.4.3). Catalysed by adenylate kinase: JRG66_09905.
(4) ADP <=> ATP. ATP + NDP <=> ADP + Nucleoside triphosphate (R00331, EC 2.7.4.6). Catalysed by nucleoside-diphosphate kinase: JRG66_12200.

## CMP-KDO biosynthesis, ribulose-5P => CMP-KDO (module M00063, complete in this genome)
(1) D-Ribulose 5-phosphate <=> D-Arabinose 5-phosphate. D-Arabinose 5-phosphate <=> D-Ribulose 5-phosphate (R01530, EC 5.3.1.13). Catalysed by arabinose-5-phosphate isomerase: JRG66_12330.
(2) D-Arabinose 5-phosphate <=> 3-Deoxy-D-manno-octulosonate 8-phosphate. 3-Deoxy-D-manno-octulosonate 8-phosphate + Orthophosphate <=> Phosphoenolpyruvate + D-Arabinose 5-phosphate + H2O (R03254, EC 2.5.1.55). Catalysed by 2-dehydro-3-deoxyphosphooctonate aldolase (KDO 8-P synthase): kdsA (JRG66_03945).
(3) 3-Deoxy-D-manno-octulosonate 8-phosphate <=> 3-Deoxy-D-manno-octulosonate. 3-Deoxy-D-manno-octulosonate 8-phosphate + H2O <=> 3-Deoxy-D-manno-octulosonate + Orthophosphate (R03350, EC 3.1.3.45). Catalysed by 3-deoxy-D-manno-octulosonate 8-phosphate phosphatase (KDO 8-P phosphatase): JRG66_02010.
(4) 3-Deoxy-D-manno-octulosonate <=> CMP-3-deoxy-D-manno-octulosonate. CTP + 3-Deoxy-D-manno-octulosonate <=> Diphosphate + CMP-3-deoxy-D-manno-octulosonate (R03351, EC 2.7.7.38). Catalysed by 3-deoxy-manno-octulosonate cytidylyltransferase (CMP-KDO synthetase): kdsB (JRG66_02065).

## C1-unit interconversion, prokaryotes (module M00140, complete in this genome)
(1) Tetrahydrofolate <=> 5,10-Methylenetetrahydrofolate. 5,10-Methylenetetrahydrofolate + Glycine + H2O <=> Tetrahydrofolate + L-Serine (R00945, EC 2.1.2.1). Catalysed by glycine hydroxymethyltransferase: JRG66_15245.
(2) 5,10-Methylenetetrahydrofolate <=> 5,10-Methenyltetrahydrofolate. 5,10-Methylenetetrahydrofolate + NADP+ <=> 5,10-Methenyltetrahydrofolate + NADPH (R01220, EC 1.5.1.5). Catalysed by methylenetetrahydrofolate dehydrogenase (NADP+) / methenyltetrahydrofolate cyclohydrolase: JRG66_10220.
(3) 5,10-Methenyltetrahydrofolate <=> 10-Formyltetrahydrofolate. 5,10-Methenyltetrahydrofolate + H2O <=> 10-Formyltetrahydrofolate + H+ (R01655, EC 3.5.4.9). Catalysed by methylenetetrahydrofolate dehydrogenase (NADP+) / methenyltetrahydrofolate cyclohydrolase: JRG66_10220.
(4) 10-Formyltetrahydrofolate <=> Tetrahydrofolate. Tetrahydrofolate + Formate + ATP <=> ADP + Orthophosphate + 10-Formyltetrahydrofolate (R00943, EC 6.3.4.3). Catalysed by formate--tetrahydrofolate ligase: JRG66_14070.

## Histidine degradation, histidine => N-formiminoglutamate => glutamate (module M00045, complete in this genome)
(1) L-Histidine <=> Urocanate. L-Histidine <=> Urocanate + Ammonia (R01168, EC 4.3.1.3). Catalysed by histidine ammonia-lyase: hutH (JRG66_11995).
(2) Urocanate <=> 4-Imidazolone-5-propanoate. 4-Imidazolone-5-propanoate <=> Urocanate + H2O (R02914, EC 4.2.1.49). Catalysed by urocanate hydratase: JRG66_04940.
(3) 4-Imidazolone-5-propanoate <=> N-Formimino-L-glutamate. 4-Imidazolone-5-propanoate + H2O <=> N-Formimino-L-glutamate (R02288, EC 3.5.2.7). Catalysed by imidazolonepropionase: JRG66_13295.
(4) N-Formimino-L-glutamate <=> N-Formyl-L-glutamate. Reaction R02286.
(5) N-Formyl-L-glutamate <=> L-Glutamate. Reaction R00525.
- Alternative to steps 4-5: N-Formimino-L-glutamate <=> L-Glutamate. N-Formimino-L-glutamate + H2O <=> L-Glutamate + Formamide (R02285, EC 3.5.3.8). Catalysed by formiminoglutamase: JRG66_13290.

## Glycine cleavage system (module M00621, complete in this genome)
(1) Glycine + Lipoylprotein <=> [Protein]-S8-aminomethyldihydrolipoyllysine + CO2 (R03425, EC 1.4.4.2). Catalysed by glycine cleavage system P protein (glycine dehydrogenase): gcvP (JRG66_09870).
(2) [Protein]-S8-aminomethyldihydrolipoyllysine + Tetrahydrofolate <=> Dihydrolipoylprotein + 5,10-Methylenetetrahydrofolate + Ammonia (R04125, EC 2.1.2.10). Catalysed by glycine cleavage system T protein (aminomethyltransferase): gcvT (JRG66_11985).
(3) Dihydrolipoylprotein <=> Lipoylprotein. Dihydrolipoylprotein + NAD+ <=> Lipoylprotein + NADH + H+ (R03815, EC 1.8.1.4). Catalysed by dihydrolipoyl dehydrogenase: lpdA.
(4) From the substrate of step 2: Glycine + Tetrahydrofolate <=> Ammonia + 5,10-Methylenetetrahydrofolate. Glycine + Tetrahydrofolate + NAD+ <=> 5,10-Methylenetetrahydrofolate + Ammonia + CO2 + NADH + H+ (R01221, EC 1.4.1.27). Catalysed by glycine cleavage system P protein (glycine dehydrogenase): gcvP; dihydrolipoyl dehydrogenase: lpdA; glycine cleavage system T protein (aminomethyltransferase): gcvT; glycine cleavage system H protein: gcvH (JRG66_05345).

## Leucine biosynthesis, 2-oxoisovalerate => 2-oxoisocaproate (module M00432, complete in this genome)
(1) 3-Methyl-2-oxobutanoic acid + Acetyl-CoA <=> alpha-Isopropylmalate. alpha-Isopropylmalate + CoA <=> Acetyl-CoA + 3-Methyl-2-oxobutanoic acid + H2O (R01213, EC 2.3.3.13). Catalysed by 2-isopropylmalate synthase: JRG66_01420.
(2) alpha-Isopropylmalate => (2R,3S)-3-Isopropylmalate. alpha-Isopropylmalate <=> 2-Isopropylmaleate + H2O (R03968, EC 4.2.1.33). Catalysed by 3-isopropylmalate/(R)-2-methylmalate dehydratase large subunit: leuC (JRG66_01425); 3-isopropylmalate/(R)-2-methylmalate dehydratase small subunit: leuD (JRG66_01430). Then: (2R,3S)-3-Isopropylmalate <=> 2-Isopropylmaleate + H2O (R04001, EC 4.2.1.33). Catalysed by 3-isopropylmalate/(R)-2-methylmalate dehydratase large subunit: leuC; 3-isopropylmalate/(R)-2-methylmalate dehydratase small subunit: leuD.
(3) (2R,3S)-3-Isopropylmalate <=> 4-Methyl-2-oxopentanoate. (2R,3S)-3-Isopropylmalate + NAD+ <=> (2S)-2-Isopropyl-3-oxosuccinate + NADH + H+ (R04426, EC 1.1.1.85). Catalysed by 3-isopropylmalate dehydrogenase: leuB (JRG66_01435). Then: 4-Methyl-2-oxopentanoate + CO2 <=> (2S)-2-Isopropyl-3-oxosuccinate (R01652). Non-enzymatic.

## Fatty acid biosynthesis, initiation (module M00082, complete in this genome)
(1) Acetyl-CoA <=> Malonyl-CoA. ATP + Acetyl-CoA + HCO3- <=> ADP + Orthophosphate + Malonyl-CoA (R00742, EC 6.4.1.2). Catalysed by acetyl-CoA carboxylase, biotin carboxylase subunit: accC (JRG66_00140); acetyl-CoA carboxylase carboxyl transferase subunit alpha: JRG66_03560; acetyl-CoA carboxylase carboxyl transferase subunit beta: JRG66_03310; acetyl-CoA carboxylase biotin carboxyl carrier protein: accB (JRG66_07750).
(2) Malonyl-CoA <=> Malonyl-[acyl-carrier protein]. Malonyl-CoA + Acyl-carrier protein <=> CoA + Malonyl-[acyl-carrier protein] (R01626, EC 2.3.1.39). Catalysed by [acyl-carrier-protein] S-malonyltransferase: fabD (JRG66_04815).
(3) From the substrate of step 1: Acetyl-CoA <=> Acetyl-[acyl-carrier protein]. Reaction R01624.
(4) Acetyl-[acyl-carrier protein] + Malonyl-[acyl-carrier protein] <=> Acetoacetyl-[acp]. Reaction R04355 (fabF), as in step 1 of module M00083.
- Alternative to steps 3-4: Acetyl-CoA + Malonyl-[acyl-carrier protein] <=> Acetoacetyl-[acp]. Acetyl-CoA + Malonyl-[acyl-carrier protein] <=> Acetoacetyl-[acp] + CoA + CO2 (R10707, EC 2.3.1.180). Catalysed by 3-oxoacyl-[acyl-carrier-protein] synthase III: JRG66_07745, JRG66_09865, JRG66_12460.

## dTDP-L-Rha biosynthesis, Glc-1P => dTDP-L-Rha (module M00793, complete in this genome)
(1) D-Glucose 1-phosphate <=> dTDP-glucose. dTTP + D-Glucose 1-phosphate <=> Diphosphate + dTDP-glucose (R02328, EC 2.7.7.24). Catalysed by glucose-1-phosphate thymidylyltransferase: JRG66_07025, rfbA (JRG66_07175).
(2) dTDP-glucose <=> dTDP-4-oxo-6-deoxy-D-glucose. dTDP-glucose <=> dTDP-4-oxo-6-deoxy-D-glucose + H2O (R06513, EC 4.2.1.46). Catalysed by dTDP-glucose 4,6-dehydratase: JRG66_07155, rfbB (JRG66_07180).
(3) dTDP-4-oxo-6-deoxy-D-glucose <=> dTDP-4-dehydro-beta-L-rhamnose (R06514, EC 5.1.3.13). Catalysed by dTDP-4-dehydrorhamnose 3,5-epimerase: rfbC (JRG66_07170).
(4) dTDP-4-dehydro-beta-L-rhamnose <=> dTDP-L-rhamnose. dTDP-L-rhamnose + NADP+ <=> dTDP-4-dehydro-beta-L-rhamnose + NADPH + H+ (R02777, EC 1.1.1.133). Catalysed by dTDP-4-dehydrorhamnose reductase: rfbD (JRG66_07165).

## Lipoic acid biosynthesis, plants and bacteria, octanoyl-ACP => dihydrolipoyl-E2/H (module M00881, complete in this genome)
(1) Octanoyl-[acp] <=> [Lipoyl-carrier protein E2]-N6-octanoyl-L-lysine. Octanoyl-[acp] + Lipoyl-carrier protein E2 <=> [Lipoyl-carrier protein E2]-N6-octanoyl-L-lysine + Acyl-carrier protein (R12427, EC 2.3.1.181). Catalysed by lipoyl(octanoyl) transferase: lipB (JRG66_09655).
(2) [Lipoyl-carrier protein E2]-N6-octanoyl-L-lysine <=> Enzyme N6-(dihydrolipoyl)lysine. [Lipoyl-carrier protein E2]-N6-octanoyl-L-lysine + [Fe-S] cluster scaffold protein carrying a [4Fe-4S]2+ cluster + 2 S-Adenosyl-L-methionine + 2 Reduced [2Fe-2S] ferredoxin + 8 H+ <=> Enzyme N6-(dihydrolipoyl)lysine + [Fe-S] cluster scaffold protein + 2 Hydrogen sulfide + 4 Fe2+ + 2 L-Methionine + 2 5'-Deoxyadenosine + 2 Oxidized [2Fe-2S] ferredoxin (R12423, EC 2.8.1.8). Catalysed by lipoyl synthase: lipA (JRG66_10495).
(3) From the substrate of step 1: Octanoyl-[acp] <=> [Glycine cleavage system H]-N6-octanoyl-L-lysine. Octanoyl-[acp] + Glycine cleavage system H <=> [Glycine cleavage system H]-N6-octanoyl-L-lysine + Acyl-carrier protein (R12428, EC 2.3.1.181). Catalysed by lipoyl(octanoyl) transferase: lipB.
(4) [Glycine cleavage system H]-N6-octanoyl-L-lysine <=> Dihydrolipoylprotein. [Glycine cleavage system H]-N6-octanoyl-L-lysine + [Fe-S] cluster scaffold protein carrying a [4Fe-4S]2+ cluster + 2 S-Adenosyl-L-methionine + 2 Reduced [2Fe-2S] ferredoxin + 8 H+ <=> Dihydrolipoylprotein + [Fe-S] cluster scaffold protein + 2 Hydrogen sulfide + 4 Fe2+ + 2 L-Methionine + 2 5'-Deoxyadenosine + 2 Oxidized [2Fe-2S] ferredoxin (R12424, EC 2.8.1.8). Catalysed by lipoyl synthase: lipA.

## Proline metabolism (module M00972, complete in this genome)
(1) L-Ornithine <=> L-Glutamate 5-semialdehyde. L-Ornithine + 2-Oxoglutarate <=> L-Glutamate 5-semialdehyde + L-Glutamate (R00667, EC 2.6.1.13). Catalysed by ornithine--oxo-acid transaminase: rocD (JRG66_13620).
(2) L-Glutamate 5-semialdehyde <=> (S)-1-Pyrroline-5-carboxylate. L-Glutamate 5-semialdehyde <=> (S)-1-Pyrroline-5-carboxylate + H2O (R03314). Non-enzymatic.
(3) (S)-1-Pyrroline-5-carboxylate <=> L-Proline. L-Proline + NAD+ <=> (S)-1-Pyrroline-5-carboxylate + NADH + H+ (R01248, EC 1.5.1.2). Catalysed by pyrroline-5-carboxylate reductase: proC (JRG66_01490), proC (JRG66_06680). Alternatively: L-Proline + NADP+ <=> (S)-1-Pyrroline-5-carboxylate + NADPH + H+ (R01251, EC 1.5.1.2). Catalysed by pyrroline-5-carboxylate reductase: proC.
(4) L-Proline <=> (S)-1-Pyrroline-5-carboxylate. L-Proline + Quinone <=> (S)-1-Pyrroline-5-carboxylate + Hydroquinone (R01253, EC 1.5.5.2). Catalysed by proline dehydrogenase: JRG66_14265.

## UDP-GalNAcA biosynthesis, UDP-GlcNAc => UDP-GalNAcA (module M01036, complete in this genome)
(1) UDP-N-acetyl-alpha-D-glucosamine <=> UDP-N-acetyl-2-amino-2-deoxy-D-glucuronate. UDP-N-acetyl-alpha-D-glucosamine + 2 NAD+ + H2O <=> UDP-N-acetyl-2-amino-2-deoxy-D-glucuronate + 2 NADH + 2 H+ (R00421, EC 1.1.1.136). Catalysed by UDP-N-acetyl-D-glucosamine/UDP-N-acetyl-D-galactosamine dehydrogenase: JRG66_01205, JRG66_11840.
(2) UDP-N-acetyl-2-amino-2-deoxy-D-glucuronate <=> UDP-N-acetyl-D-galactosaminuronic acid (R08706, EC 5.1.3.45). Catalysed by UDP-N-acetylglucosamine/UDP-N-acetyl-alpha-D-glucosaminouronate 4-epimerase: JRG66_01210.
(3) From the substrate of step 1: UDP-N-acetyl-alpha-D-glucosamine <=> UDP-N-acetyl-D-galactosamine (R00418, EC 5.1.3.7). Catalysed by UDP-N-acetylglucosamine/UDP-N-acetyl-alpha-D-glucosaminouronate 4-epimerase: JRG66_01210.
(4) UDP-N-acetyl-D-galactosamine <=> UDP-N-acetyl-D-galactosaminuronic acid. UDP-N-acetyl-D-galactosamine + 2 NAD+ + H2O <=> UDP-N-acetyl-D-galactosaminuronic acid + 2 NADH + 2 H+ (R06894, EC 1.1.1.-). Catalysed by UDP-N-acetyl-D-glucosamine/UDP-N-acetyl-D-galactosamine dehydrogenase: JRG66_01205, JRG66_11840.

## C10-C20 isoprenoid biosynthesis, bacteria (module M00364, complete in this genome)
(1) Dimethylallyl diphosphate + Isopentenyl diphosphate <=> Geranyl diphosphate. Dimethylallyl diphosphate + Isopentenyl diphosphate <=> Diphosphate + Geranyl diphosphate (R01658, EC 2.5.1.1). Catalysed by geranylgeranyl diphosphate synthase, type II: JRG66_08600.
(2) Geranyl diphosphate + Isopentenyl diphosphate <=> trans,trans-Farnesyl diphosphate. Geranyl diphosphate + Isopentenyl diphosphate <=> Diphosphate + trans,trans-Farnesyl diphosphate (R02003, EC 2.5.1.10). Catalysed by geranylgeranyl diphosphate synthase, type II: JRG66_08600.
(3) trans,trans-Farnesyl diphosphate + Isopentenyl diphosphate <=> Geranylgeranyl diphosphate. trans,trans-Farnesyl diphosphate + Isopentenyl diphosphate <=> Diphosphate + Geranylgeranyl diphosphate (R02061, EC 2.5.1.29). Catalysed by geranylgeranyl diphosphate synthase, type II: JRG66_08600.

## Proline biosynthesis, glutamate => proline (module M00015, complete in this genome)
(1) L-Glutamate <=> L-Glutamyl 5-phosphate. ATP + L-Glutamate <=> ADP + L-Glutamyl 5-phosphate (R00239, EC 2.7.2.11). Catalysed by glutamate 5-kinase: proB (JRG66_08570).
(2) L-Glutamyl 5-phosphate <=> L-Glutamate 5-semialdehyde. L-Glutamate 5-semialdehyde + Orthophosphate + NADP+ <=> L-Glutamyl 5-phosphate + NADPH + H+ (R03313, EC 1.2.1.41). Catalysed by glutamate-5-semialdehyde dehydrogenase: JRG66_08575.
(3) L-Glutamate 5-semialdehyde <=> (S)-1-Pyrroline-5-carboxylate. L-Glutamate 5-semialdehyde <=> (S)-1-Pyrroline-5-carboxylate + H2O (R03314). Non-enzymatic.
(4) (S)-1-Pyrroline-5-carboxylate <=> L-Proline. Reaction R01251 (proC), as in step 3 of module M00972.

## Phosphatidylethanolamine (PE) biosynthesis, PA => PS => PE (module M00093, complete in this genome)
(1) Phosphatidate <=> CDP-diacylglycerol. CTP + Phosphatidate <=> Diphosphate + CDP-diacylglycerol (R01799, EC 2.7.7.41). Catalysed by phosphatidate cytidylyltransferase: JRG66_10555.
(2) CDP-diacylglycerol <=> Phosphatidylserine. CDP-diacylglycerol + L-Serine <=> CMP + Phosphatidylserine (R01800, EC 2.7.8.8). Catalysed by CDP-diacylglycerol---serine O-phosphatidyltransferase: JRG66_12310.
(3) Phosphatidylserine <=> Phosphatidylethanolamine. Phosphatidylserine <=> Phosphatidylethanolamine + CO2 (R02055, EC 4.1.1.65). Catalysed by phosphatidylserine decarboxylase: JRG66_10550.

## CMP-Leg5Ac7Ac biosynthesis, UDP-BacNAc4NAc => CMP-Leg5Ac7Ac (module M01011, complete in this genome)
(1) UDP-N,N'-diacetylbacillosamine <=> 2,4-Diacetamido-2,4,6-trideoxy-D-mannopyranose. UDP-N,N'-diacetylbacillosamine + H2O <=> UDP + 2,4-Diacetamido-2,4,6-trideoxy-D-mannopyranose (R10187, EC 3.2.1.184). Catalysed by GDP/UDP-N,N'-diacetylbacillosamine 2-epimerase (hydrolysing): neuC (JRG66_01110).
(2) 2,4-Diacetamido-2,4,6-trideoxy-D-mannopyranose <=> N,N'-Diacetyllegionaminate. 2,4-Diacetamido-2,4,6-trideoxy-D-mannopyranose + Phosphoenolpyruvate + H2O <=> N,N'-Diacetyllegionaminate + Orthophosphate (R10304, EC 2.5.1.101). Catalysed by N,N'-diacetyllegionaminate synthase: neuB (JRG66_01115).
(3) N,N'-Diacetyllegionaminate <=> CMP-N,N'-diacetyllegionaminate. CTP + N,N'-Diacetyllegionaminate <=> CMP-N,N'-diacetyllegionaminate + Diphosphate (R10182, EC 2.7.7.82). Catalysed by CMP-N,N'-diacetyllegionaminic acid synthase: JRG66_01090.

## GDP-Man biosynthesis, Fru-6P => GDP-Man (module M01000, complete in this genome)
(1) D-Fructose 6-phosphate <=> D-Mannose 6-phosphate. D-Mannose 6-phosphate <=> D-Fructose 6-phosphate (R00772, EC 5.3.1.8). Catalysed by mannose-6-phosphate isomerase: JRG66_10855.
(2) D-Mannose 6-phosphate <=> D-Mannose 1-phosphate (R01818, EC 5.4.2.8). Catalysed by phosphomannomutase: glmM (JRG66_01270).
(3) D-Mannose 1-phosphate <=> GDP-mannose. GTP + D-Mannose 1-phosphate <=> Diphosphate + GDP-mannose (R00885, EC 2.7.7.13). Catalysed by mannose-1-phosphate guanylyltransferase: JRG66_09830.

## UDP-Gal biosynthesis, Gal => UDP-Gal (module M00554, complete in this genome)
(1) alpha-D-Galactose <=> alpha-D-Galactose 1-phosphate. ATP + alpha-D-Galactose <=> ADP + alpha-D-Galactose 1-phosphate (R01092, EC 2.7.1.6). Catalysed by galactokinase: galK (JRG66_00600).
(2) alpha-D-Galactose 1-phosphate <=> UDP-alpha-D-galactose. UDP-glucose + alpha-D-Galactose 1-phosphate <=> D-Glucose 1-phosphate + UDP-alpha-D-galactose (R00955, EC 2.7.7.12). Catalysed by UDPglucose--hexose-1-phosphate uridylyltransferase: JRG66_00605.

## Phosphate acetyltransferase-acetate kinase pathway, acetyl-CoA => acetate (module M00579, complete in this genome)
(1) Acetyl-CoA <=> Acetyl phosphate. Acetyl-CoA + Orthophosphate <=> CoA + Acetyl phosphate (R00230, EC 2.3.1.8). Catalysed by phosphate acetyltransferase: pta (JRG66_14165).
(2) Acetyl phosphate <=> Acetate. ATP + Acetate <=> ADP + Acetyl phosphate (R00315, EC 2.7.2.1). Catalysed by acetate kinase: JRG66_14160.

## Tetrahydrofolate biosynthesis, GTP => THF (module M00126, partly present)
(1) GTP <=> Formamidopyrimidine nucleoside triphosphate. GTP + H2O <=> Formamidopyrimidine nucleoside triphosphate (R00428, EC 3.5.4.16). Catalysed by GTP cyclohydrolase IA: folE (JRG66_10315).
(2) Formamidopyrimidine nucleoside triphosphate <=> 2,5-Diaminopyrimidine nucleoside triphosphate. Formamidopyrimidine nucleoside triphosphate + H2O <=> 2,5-Diaminopyrimidine nucleoside triphosphate + Formate (R05046, EC 3.5.4.16). Catalysed by GTP cyclohydrolase IA: folE.
(3) 2,5-Diaminopyrimidine nucleoside triphosphate <=> 2,5-Diamino-6-(5'-triphosphoryl-3',4'-trihydroxy-2'-oxopentyl)-amino-4-oxopyrimidine (R05048, EC 3.5.4.16). Catalysed by GTP cyclohydrolase IA: folE.
(4) 2,5-Diamino-6-(5'-triphosphoryl-3',4'-trihydroxy-2'-oxopentyl)-amino-4-oxopyrimidine <=> 7,8-Dihydroneopterin 3'-triphosphate. 7,8-Dihydroneopterin 3'-triphosphate + H2O <=> 2,5-Diamino-6-(5'-triphosphoryl-3',4'-trihydroxy-2'-oxopentyl)-amino-4-oxopyrimidine (R04639, EC 3.5.4.16). Catalysed by GTP cyclohydrolase IA: folE.
(5) 7,8-Dihydroneopterin 3'-triphosphate <=> Dihydroneopterin phosphate. Reaction R04638.
(6) Dihydroneopterin phosphate <=> 7,8-Dihydroneopterin. Reaction R04621.
(7) 7,8-Dihydroneopterin <=> 6-(Hydroxymethyl)-7,8-dihydropterin. 7,8-Dihydroneopterin <=> Glycolaldehyde + 6-(Hydroxymethyl)-7,8-dihydropterin (R03504, EC 4.1.2.25). Catalysed by 7,8-dihydroneopterin aldolase/epimerase/oxygenase: folB (JRG66_07290).
(8) 6-(Hydroxymethyl)-7,8-dihydropterin <=> 6-Hydroxymethyl-7,8-dihydropterin diphosphate. Reaction R03503.
(9) From the product of step 7: 6-(Hydroxymethyl)-7,8-dihydropterin <=> Dihydropteroate. 6-(Hydroxymethyl)-7,8-dihydropterin + 4-Aminobenzoate <=> Dihydropteroate + H2O (R03066, EC 2.5.1.15). Catalysed by dihydropteroate synthase: folP (JRG66_10380).
(10) From the product of step 8: 6-Hydroxymethyl-7,8-dihydropterin diphosphate <=> Dihydropteroate. 6-Hydroxymethyl-7,8-dihydropterin diphosphate + 4-Aminobenzoate <=> Diphosphate + Dihydropteroate (R03067, EC 2.5.1.15). Catalysed by dihydropteroate synthase: folP.
(11) Dihydropteroate <=> Dihydrofolate. ATP + Dihydropteroate + L-Glutamate <=> ADP + Orthophosphate + Dihydrofolate (R02237, EC 6.3.2.12, 6.3.2.17). Catalysed by dihydrofolate synthase / folylpolyglutamate synthase: JRG66_09765.
(12) Dihydrofolate <=> Tetrahydrofolate. Tetrahydrofolate + NAD+ <=> Dihydrofolate + NADH + H+ (R00936, EC 1.5.1.3). Catalysed by dihydrofolate reductase: JRG66_04800. Alternatively: Tetrahydrofolate + NADP+ <=> Dihydrofolate + NADPH + H+ (R00939, EC 1.5.1.3). Catalysed by dihydrofolate reductase: JRG66_04800.

## KDO2-lipid A biosynthesis, Raetz pathway, LpxL-LpxM type (module M00060, partly present)
(1) UDP-N-acetyl-alpha-D-glucosamine <=> UDP-3-O-(3-hydroxytetradecanoyl)-N-acetylglucosamine. (3R)-3-Hydroxytetradecanoyl-[acyl-carrier protein] + UDP-N-acetyl-alpha-D-glucosamine <=> Acyl-carrier protein + UDP-3-O-(3-hydroxytetradecanoyl)-N-acetylglucosamine (R04567, EC 2.3.1.129). Catalysed by UDP-N-acetylglucosamine acyltransferase: lpxA (JRG66_13790).
(2) UDP-3-O-(3-hydroxytetradecanoyl)-N-acetylglucosamine <=> UDP-3-O-(3-hydroxytetradecanoyl)-D-glucosamine. UDP-3-O-(3-hydroxytetradecanoyl)-N-acetylglucosamine + H2O <=> UDP-3-O-(3-hydroxytetradecanoyl)-D-glucosamine + Acetate (R04587, EC 3.5.1.108). Catalysed by UDP-3-O-[3-hydroxymyristoyl] N-acetylglucosamine deacetylase / 3-hydroxyacyl-[acyl-carrier-protein] dehydratase: JRG66_13785.
(3) UDP-3-O-(3-hydroxytetradecanoyl)-D-glucosamine <=> UDP-2,3-bis(3-hydroxytetradecanoyl)glucosamine. UDP-3-O-(3-hydroxytetradecanoyl)-D-glucosamine + (3R)-3-Hydroxytetradecanoyl-[acyl-carrier protein] <=> UDP-2,3-bis(3-hydroxytetradecanoyl)glucosamine + Acyl-carrier protein (R04550, EC 2.3.1.191). Catalysed by UDP-3-O-[3-hydroxymyristoyl] glucosamine N-acyltransferase: lpxD (JRG66_13780), JRG66_13800.
(4) UDP-2,3-bis(3-hydroxytetradecanoyl)glucosamine <=> Lipid X. UDP-2,3-bis(3-hydroxytetradecanoyl)glucosamine + H2O <=> UMP + Lipid X (R04549, EC 3.6.1.54). Catalysed by UDP-2,3-diacylglucosamine hydrolase: JRG66_07905.
(5) UDP-2,3-bis(3-hydroxytetradecanoyl)glucosamine + Lipid X <=> Lipid A disaccharide. UDP-2,3-bis(3-hydroxytetradecanoyl)glucosamine + Lipid X <=> UDP + Lipid A disaccharide (R04606, EC 2.4.1.182). Catalysed by lipid-A-disaccharide synthase: lpxB (JRG66_09505).
(6) Lipid A disaccharide <=> 2,3,2'3'-Tetrakis(3-hydroxytetradecanoyl)-D-glucosaminyl-1,6-beta-D-glucosamine 1,4'-bisphosphate. ATP + Lipid A disaccharide <=> ADP + 2,3,2'3'-Tetrakis(3-hydroxytetradecanoyl)-D-glucosaminyl-1,6-beta-D-glucosamine 1,4'-bisphosphate (R04657, EC 2.7.1.130). Catalysed by tetraacyldisaccharide 4'-kinase: lpxK (JRG66_10480).
(7) 2,3,2'3'-Tetrakis(3-hydroxytetradecanoyl)-D-glucosaminyl-1,6-beta-D-glucosamine 1,4'-bisphosphate <=> 3-Deoxy-D-manno-octulosonyl-lipid IV(A). 2,3,2'3'-Tetrakis(3-hydroxytetradecanoyl)-D-glucosaminyl-1,6-beta-D-glucosamine 1,4'-bisphosphate + CMP-3-deoxy-D-manno-octulosonate <=> 3-Deoxy-D-manno-octulosonyl-lipid IV(A) + CMP (R04658, EC 2.4.99.12). Catalysed by 3-deoxy-D-manno-octulosonic-acid transferase: JRG66_04825.
(8) 3-Deoxy-D-manno-octulosonyl-lipid IV(A) <=> KDO2-lipid IVA. 3-Deoxy-D-manno-octulosonyl-lipid IV(A) + CMP-3-deoxy-D-manno-octulosonate <=> KDO2-lipid IVA + CMP (R05074, EC 2.4.99.13). Catalysed by 3-deoxy-D-manno-octulosonic-acid transferase: JRG66_04825.
(9) KDO2-lipid IVA <=> Lauroyl-KDO2-lipid IV(A). Dodecanoyl-[acyl-carrier protein] + KDO2-lipid IVA <=> Lauroyl-KDO2-lipid IV(A) + Acyl-carrier protein (R05146, EC 2.3.1.241). Catalysed by Kdo2-lipid IVA lauroyltransferase/acyltransferase: JRG66_01265.
(10) Lauroyl-KDO2-lipid IV(A) <=> KDO2-lipid A. Reaction R05075.

## Lysine biosynthesis, succinyl-DAP pathway, aspartate => lysine (module M00016, partly present)
(1) L-Aspartate <=> 4-Phospho-L-aspartate. Reaction R00480 (JRG66_06385, JRG66_14540, JRG66_04600, thrA), as in step 1 of module M00527.
(2) 4-Phospho-L-aspartate <=> L-Aspartate 4-semialdehyde. Reaction R02291 (JRG66_07785), as in step 2 of module M00527.
(3) L-Aspartate 4-semialdehyde <=> (2S,4S)-4-Hydroxy-2,3,4,5-tetrahydrodipicolinate. Reaction R10147 (JRG66_15405), as in step 3 of module M00527.
(4) (2S,4S)-4-Hydroxy-2,3,4,5-tetrahydrodipicolinate <=> 2,3,4,5-Tetrahydrodipicolinate. Reaction R04198 (dapB), as in step 4 of module M00527. Alternatively: Reaction R04199 (dapB), as in step 4 of module M00527.
(5) 2,3,4,5-Tetrahydrodipicolinate <=> N-Succinyl-2-L-amino-6-oxoheptanedioate. Succinyl-CoA + 2,3,4,5-Tetrahydrodipicolinate + H2O <=> CoA + N-Succinyl-2-L-amino-6-oxoheptanedioate (R04365, EC 2.3.1.117). Catalysed by 2,3,4,5-tetrahydropyridine-2,6-dicarboxylate N-succinyltransferase: JRG66_12795.
(6) N-Succinyl-2-L-amino-6-oxoheptanedioate <=> N-Succinyl-LL-2,6-diaminoheptanedioate. N-Succinyl-LL-2,6-diaminoheptanedioate + 2-Oxoglutarate <=> N-Succinyl-2-L-amino-6-oxoheptanedioate + L-Glutamate (R04475, EC 2.6.1.17). Catalysed by acetylornithine/N-succinyldiaminopimelate aminotransferase: JRG66_01485, JRG66_01960.
(7) N-Succinyl-LL-2,6-diaminoheptanedioate <=> LL-2,6-Diaminoheptanedioate. Reaction R02734.
(8) LL-2,6-Diaminoheptanedioate <=> meso-2,6-Diaminoheptanedioate. Reaction R02735 (JRG66_00035), as in step 6 of module M00527.
(9) meso-2,6-Diaminoheptanedioate <=> L-Lysine. Reaction R00451 (lysA), as in step 7 of module M00527.

## Reductive citrate cycle (Arnon-Buchanan cycle) (module M00173, partly present)
(1) Acetyl-CoA <=> Pyruvate. Reaction R01196 or R10866.
(2) Pyruvate <=> Phosphoenolpyruvate. Reaction R00199 or R00206.
(3) Phosphoenolpyruvate <=> Oxaloacetate. Orthophosphate + Oxaloacetate <=> H2O + Phosphoenolpyruvate + CO2 (R00345, EC 4.1.1.31). Catalysed by phosphoenolpyruvate carboxylase: JRG66_15150.
- Alternative to steps 2-3: Pyruvate <=> Oxaloacetate. ATP + Pyruvate + HCO3- <=> ADP + Orthophosphate + Oxaloacetate (R00344, EC 6.4.1.1). Catalysed by pyruvate carboxylase: JRG66_10630.
